# Cardiolipin Biosynthesis CL(i-13:0/14:0/19:0/a-21:0) (SMP0310535, PW316192)

Organism: Mus musculus
Category: Metabolite Pathway / Metabolic
Propagated by homology from PW233140

## Description
Cardiolipin (CL) is an important component of the inner mitochondrial membrane where it constitutes about 20% of the total lipid composition. It is essential for the optimal function of numerous enzymes that are involved in mitochondrial energy metabolism (Wikipedia). Cardiolipin biosynthesis occurs mainly in the mitochondria, but there also exists an alternative synthesis route for CDP-diacylglycerol that takes place in the endoplasmic reticulum. This second route may supplement this pathway. All membrane-localized enzymes are coloured dark green in the image. First, dihydroxyacetone phosphate (or glycerone phosphate) from glycolysis is used by the cytosolic enzyme glycerol-3-phosphate dehydrogenase [NAD(+)] to synthesize sn-glycerol 3-phosphate. Second, the mitochondrial outer membrane enzyme glycerol-3-phosphate acyltransferase esterifies an acyl-group to the sn-1 position of sn-glycerol 3-phosphate to form 1-acyl-sn-glycerol 3-phosphate (lysophosphatidic acid or LPA). Third, the enzyme 1-acyl-sn-glycerol-3-phosphate acyltransferase converts LPA into phosphatidic acid (PA or 1,2-diacyl-sn-glycerol 3-phosphate) by esterifying an acyl-group to the sn-2 position of the glycerol backbone. PA is then transferred to the inner mitochondrial membrane to continue cardiolipin synthesis. Fourth, magnesium-dependent phosphatidate cytidylyltransferase catalyzes the conversion of PA into CDP-diacylglycerol. Fifth, CDP-diacylglycerol--glycerol-3-phosphate 3-phosphatidyltransferase synthesizes phosphatidylglycerophosphate (PGP). Sixth, phosphatidylglycerophosphatase and protein-tyrosine phosphatase dephosphorylates PGP to form phosphatidylglycerol (PG). Last, cardiolipin synthase catalyzes the synthesis of cardiolipin by transferring a phosphatidyl group from a second CDP-diacylglycerol to PG. It requires a divalent metal cation cofactor.

## Reactions among these elements
1. Dihydroxyacetone phosphate + NADH => Glycerol 3-phosphate + NAD; catalysed by Glycerol-3-phosphate dehydrogenase [NAD(+)], cytoplasmic (Gpd1)
2. Isotridecanoyl-CoA + Glycerol 3-phosphate => Coenzyme A + LysoPA(i-13:0/0:0); catalysed by Glycerol-3-phosphate acyltransferase

## Proteins
Glycerol-3-phosphate dehydrogenase [NAD(+)], cytoplasmic (Gpd1, P13707); Glycerol-3-phosphate dehydrogenase [NAD(+)], cytoplasmic (Gpd1, Q5DTS5); 1-Acyl-sn-glycerol-3-phosphate acyltransferase epsilon (Agpat5, Q9D1E8); 1-acyl-sn-glycerol-3-phosphate acyltransferase epsilon (Agpat5, Q8CGN6); Phosphatidate cytidylyltransferase 2 (Cds2, Q99L43); Phosphatidate cytidylyltransferase 2 (Cds2, Q6NSU1); CDP-diacylglycerol--glycerol-3-phosphate 3-phosphatidyltransferase, mitochondrial (Pgs1, Q8BHF7); CDP-diacylglycerol--glycerol-3-phosphate 3-phosphatidyltransferase, mitochondrial (Pgs1, Q8R4R7); Phosphatidylglycerophosphatase and protein-tyrosine phosphatase 1 (Ptpmt1, Q66GT5); Phosphatidylglycerophosphatase and protein-tyrosine phosphatase 1 (Ptpmt1, Q9D622); Glycerol-3-phosphate acyltransferase; Cardiolipin synthase

## Genes in the diagram
Gpam, Crls1

## Metabolites
Coenzyme A; Cytidine monophosphate; Cytidine triphosphate; Dihydroxyacetone phosphate; Glycerol 3-phosphate; Hydrogen Ion; Isotridecanoyl-CoA; LysoPA(i-13:0/0:0); NAD; NADH; PG(16:0/16:0); Phosphate; Pyrophosphate; Tetradecanoyl-CoA ; Water

## References
PMID 3027100, PMID 3755721, PMID 3015943, PMID 1721057, PMID 16682971, PMID 16141072